One subsystem of gapseq_com (YunliEricHsieh/IMIC), a genome-scale metabolic model of an organism or community that the file does not name: 8 reactions and 9 genes.
The model file names no subsystems; reactions are grouped by the subsystem or pathway that their identifiers have in BiGG, VMH, KEGG or MetaCyc, so a group may be only a fragment of its pathway.

1. (R)-3-Hydroxytetradecanoly-[acyl-carrier-protein]:UDP-N-acetyl-glucosamine 3-O-(3-hydroxytetradecanoyl)transferase
   UDP-N-acetylglucosamine-c0 + (R)-3-Hydroxytetradecanoyl-[acyl-carrier-protein]-c0 → UDP-3-O-(beta-hydroxymyristoyl)-N-acetylglucosamine-c0 + ACP-c0  (c 8)
   Genes: HLX50_24845

2. UDP-3-O-[(3R)-3-hydroxymyristoyl]-N-acetylglucosamine amidohydrolase
   UDP-3-O-(beta-hydroxymyristoyl)-N-acetylglucosamine-c0 + H2O-c0 → UDP-3-O-(beta-hydroxymyristoyl)-D-glucosamine-c0 + Acetate-c0  (c 8)
   Genes: HLX50_21315

3. (3R)-3-hydroxymyristoyl-[acyl-carrier protein]:UDP-3-O-[(3R)-3-hydroxymyristoyl]-alpha-D-glucosamine N-acetyltransferase
   UDP-3-O-(beta-hydroxymyristoyl)-D-glucosamine-c0 + (R)-3-Hydroxytetradecanoyl-[acyl-carrier-protein]-c0 → H+-c0 + UDP-2,3-bis(3-hydroxytetradecanoyl)glucosamine-c0 + ACP-c0  (c 8)
   Genes: HLX50_24845

4. UDP-2,3-bis[(3R)-3-hydroxymyristoyl]-alpha-D-glucosamine 2,3-bis[(3R)-3-hydroxymyristoyl]-beta-D-glucosaminyl 1-phosphate phosphohydrolase
   UDP-2,3-bis(3-hydroxytetradecanoyl)glucosamine-c0 + H2O-c0 → 2 H+-c0 + UMP-c0 + Lipid X-c0  (c 8)
   Genes: HLX50_22880

5. UDP-2,3-bis(3-hydroxytetradecanoyl)glucosamine:2,3-bis-(3-hydroxytetradecanoyl)-alpha-D-glucosaminyl-1-phosphate 2,3-bis(3-hydroxytetradecanoyl)-glucosaminyltransferase
   UDP-2,3-bis(3-hydroxytetradecanoyl)glucosamine-c0 + Lipid X-c0 → UDP-c0 + Lipid A disaccharide-c0  (c 8)
   Genes: HLX50_05355 or HLX50_09775 or HLX50_10420 or HLX50_18945 or HLX50_19225

6. UDP-2,3-bis(3-hydroxytetradecanoyl)glucosamine:2,3-bis-(3-hydroxytetradecanoyl)-alpha-D-glucosaminyl-1-phosphate 2,3-bis(3-hydroxytetradecanoyl)-glucosaminyltransferase
   UDP-c0 + Lipid A disaccharide-c0 → UDP-2,3-bis(3-hydroxytetradecanoyl)glucosamine-c0 + Lipid X-c0  (c 8)
   Genes: HLX50_22285

7. ATP:2,3,2',3'-tetrakis(3-hydroxytetradecanoyl)-D-glucosaminyl-beta-D-1,6-glucosaminyl-alpha-phosphate 4-O'-phosphotransferase
   ATP-c0 + Lipid A disaccharide-c0 → H+-c0 + ADP-c0 + Lipid IV(A)-c0  (c 8)
   Genes: HLX50_05355 or HLX50_09775 or HLX50_10420 or HLX50_18945 or HLX50_19225

8. UDP-3-O-[(3R)-3-hydroxymyristoyl]-N-acetylglucosamine amidohydrolase
   UDP-3-O-(beta-hydroxymyristoyl)-D-glucosamine-c0 + Acetate-c0 → UDP-3-O-(beta-hydroxymyristoyl)-N-acetylglucosamine-c0 + H2O-c0  (c 8)
   Genes: HLX50_05355 or HLX50_09775 or HLX50_10420 or HLX50_18945 or HLX50_19225

Subsystem: lipid IVA biosynthesis (P. putida)